One subsystem of bin77.mdl (vicru93/Community-scale-metabolic-modelling-in-AD), a genome-scale metabolic model of an organism or community that the file does not name: 9 reactions and 10 genes.
The model file names no subsystems; reactions are grouped by the subsystem or pathway that their identifiers have in BiGG, VMH, KEGG or MetaCyc, so a group may be only a fragment of its pathway.

1. Lactose galactohydrolase, EC 3.2.1.108, 3.2.1.23
   H2O + LACT <-> D-Glucose + Galactose  (cytosol)
   Genes: bin77.fa_assembly.RAST.CDS.488 and bin77.fa_assembly.RAST.CDS.488_mRNA

2. Amylomaltase (maltohexaose), EC 2.4.1.25
   Maltose + Maltohexaose <-> D-Glucose + Maltoheptaose  (cytosol)
   Genes: bin77.fa_assembly.RAST.CDS.700_mRNA and bin77.fa_assembly.RAST.CDS.700

3. D-mannose-6-phosphate aldose-ketose-isomerase, EC 5.3.1.8
   D-mannose-6-phosphate <-> D-fructose-6-phosphate  (cytosol)
   Genes: bin77.fa_assembly.RAST.CDS.1746

4. Glycolate oxidase
   Glycolate + Ubiquinone-8 -> Glyoxalate + Ubiquinol-8  (cytosol)
   Genes: bin77.fa_assembly.RAST.CDS.1756

5. Glycerone phosphate phosphohydrolase (alkaline optimum), EC 3.1.3.1, 3.1.3.2
   H2O + Glycerone-phosphate -> Phosphate + Glycerone  (cytosol)
   Genes: bin77.fa_assembly.RAST.CDS.1623_mRNA and bin77.fa_assembly.RAST.CDS.1623

6. Glycolate oxidase
   Glycolate + Menaquinone 8 -> Glyoxalate + Menaquinol 8  (cytosol)
   Genes: bin77.fa_assembly.RAST.CDS.1756

7. Maltodextrin phosphorylase (maltohexaose)
   Phosphate + Maltohexaose <-> Glucose-1-phosphate + Maltopentaose  (cytosol)
   Genes: bin77.fa_assembly.RAST.CDS.1060 and bin77.fa_assembly.RAST.CDS.1060_mRNA

8. Maltodextrin phosphorylase (maltopentaose)
   Phosphate + Maltopentaose <-> Glucose-1-phosphate + Maltotetraose  (cytosol)
   Genes: bin77.fa_assembly.RAST.CDS.1060 and bin77.fa_assembly.RAST.CDS.1060_mRNA

9. Glycolate oxidase
   Glycolate + 2-Demethylmenaquinone 8 -> Glyoxalate + 2-Demethylmenaquinol 8  (cytosol)
   Genes: bin77.fa_assembly.RAST.CDS.1756

Subsystem: Alternate Carbon Metabolism